# Cardiolipin Biosynthesis CL(18:4(6Z,9Z,12Z,15Z)/18:0/22:5(7Z,10Z,13Z,16Z,19Z)/22:5(7Z,10Z,13Z,16Z,19Z)) (SMP0660197)

Organism: Rattus norvegicus
Category: Metabolite Pathway / Metabolic

## Description
Cardiolipin (CL) is an important component of the inner mitochondrial membrane where it constitutes about 20% of the total lipid composition. It is essential for the optimal function of numerous enzymes that are involved in mitochondrial energy metabolism (Wikipedia). Cardiolipin biosynthesis occurs mainly in the mitochondria, but there also exists an alternative synthesis route for CDP-diacylglycerol that takes place in the endoplasmic reticulum. This second route may supplement this pathway. All membrane-localized enzymes are coloured dark green in the image. First, dihydroxyacetone phosphate (or glycerone phosphate) from glycolysis is used by the cytosolic enzyme glycerol-3-phosphate dehydrogenase [NAD(+)] to synthesize sn-glycerol 3-phosphate. Second, the mitochondrial outer membrane enzyme glycerol-3-phosphate acyltransferase esterifies an acyl-group to the sn-1 position of sn-glycerol 3-phosphate to form 1-acyl-sn-glycerol 3-phosphate (lysophosphatidic acid or LPA). Third, the enzyme 1-acyl-sn-glycerol-3-phosphate acyltransferase converts LPA into phosphatidic acid (PA or 1,2-diacyl-sn-glycerol 3-phosphate) by esterifying an acyl-group to the sn-2 position of the glycerol backbone. PA is then transferred to the inner mitochondrial membrane to continue cardiolipin synthesis. Fourth, magnesium-dependent phosphatidate cytidylyltransferase catalyzes the conversion of PA into CDP-diacylglycerol. Fifth, CDP-diacylglycerol--glycerol-3-phosphate 3-phosphatidyltransferase synthesizes phosphatidylglycerophosphate (PGP). Sixth, phosphatidylglycerophosphatase and protein-tyrosine phosphatase dephosphorylates PGP to form phosphatidylglycerol (PG). Last, cardiolipin synthase catalyzes the synthesis of cardiolipin by transferring a phosphatidyl group from a second CDP-diacylglycerol to PG. It requires a divalent metal cation cofactor.

## References
PMID 15057822, PMID 22673903, PMID 15489334, PMID 15632090